Transport, Outer Membrane in an organism or community that the file does not name
Subsystem of carveme_model (C-CoMP-STC/GEM-mit1002), a genome-scale metabolic model of an organism or community that the file does not name. It holds 1 reaction.
The model file names no subsystems; reactions are grouped by the subsystem or pathway that their identifiers have in BiGG, VMH, KEGG or MetaCyc, so a group may be only a fragment of its pathway.

Boundary reactions, periplasm, both ways: Flavin adenine dinucleotide oxidized.